Vitamins and Cofactor Biosynthesis in an organism or community that the file does not name
Subsystem of ModelinRefCondition_dgdg181_9_c (bgoli/cbmpy-dev), a genome-scale metabolic model of an organism or community that the file does not name. It holds 4 reactions.
The model file names no subsystems; reactions are grouped by the subsystem or pathway that their identifiers have in BiGG, VMH, KEGG or MetaCyc, so a group may be only a fragment of its pathway.

1. cob(II)yrinic acid a,c-diamide reductase
   NADH + 2 Cob(II)yrinate a,c diamide → H+ + NAD+ + 2 Cob(I)yrinate a,c diamide  (cytosol)

2. phosphopantothenate-cysteine ligase, EC 6.3.2.5
   CTP + L-Cysteine + D-4'-Phosphopantothenate → H+ + Phosphate + CDP + N-((R)-4-Phosphopantothenoyl)-L-cysteine  (cytosol)

3. adenosylcobinamide-phosphate synthase, EC 6.3.1.10
   ATP + Adenosyl cobyrinate hexaamide, Adenosylcobyric acid + D-1-Aminopropan-2-ol O-phosphate → ADP + H+ + Adenosyl cobinamide phosphate + Phosphate  (cytosol)

4. adenosylcobinamide-phosphate synthase, EC 6.3.1.10
   ATP + Adenosyl cobyrinate hexaamide, Adenosylcobyric acid + 1-Aminopropan-2-ol → ADP + H+ + Phosphate + Adenosyl cobinamide  (cytosol)